Pathway: Metabolic pathways - Mannheimia haemolytica USMARC_2286 (part 2 of 6)
KEGG pathway mhal01100
Organism: Mannheimia haemolytica USMARC_2286 (Prokaryotes > Bacteria > other Gammaproteobacteria > Mannheimia)
Genes are placed on KEGG's reference pathway by orthology. The organism may not use every step.

KDO2-lipid A biosynthesis, Raetz pathway, LpxL-LpxM type (module M00060, complete in this genome)
7. 2,3,2'3'-Tetrakis(3-hydroxytetradecanoyl)-D-glucosaminyl-1,6-beta-D-glucosamine 1,4'-bisphosphate <=> 3-Deoxy-D-manno-octulosonyl-lipid IV(A). 2,3,2'3'-Tetrakis(3-hydroxytetradecanoyl)-D-glucosaminyl-1,6-beta-D-glucosamine 1,4'-bisphosphate + CMP-3-deoxy-D-manno-octulosonate <=> 3-Deoxy-D-manno-octulosonyl-lipid IV(A) + CMP (R04658, EC 2.4.99.12). Catalysed by 3-deoxy-D-manno-octulosonic-acid transferase: N220_09990.
8. 3-Deoxy-D-manno-octulosonyl-lipid IV(A) <=> KDO2-lipid IVA. 3-Deoxy-D-manno-octulosonyl-lipid IV(A) + CMP-3-deoxy-D-manno-octulosonate <=> KDO2-lipid IVA + CMP (R05074, EC 2.4.99.13). Catalysed by 3-deoxy-D-manno-octulosonic-acid transferase: N220_09990.
9. KDO2-lipid IVA <=> Lauroyl-KDO2-lipid IV(A). Dodecanoyl-[acyl-carrier protein] + KDO2-lipid IVA <=> Lauroyl-KDO2-lipid IV(A) + Acyl-carrier protein (R05146, EC 2.3.1.241). Catalysed by Kdo2-lipid IVA lauroyltransferase/acyltransferase: N220_04075.
10. Lauroyl-KDO2-lipid IV(A) <=> KDO2-lipid A. Tetradecanoyl-[acp] + Lauroyl-KDO2-lipid IV(A) <=> KDO2-lipid A + Acyl-carrier protein (R05075, EC 2.3.1.243). Catalysed by lauroyl-Kdo2-lipid IVA myristoyltransferase: N220_03545.

Lysine biosynthesis, succinyl-DAP pathway, aspartate => lysine (module M00016, complete in this genome)
1. L-Aspartate <=> 4-Phospho-L-aspartate. ATP + L-Aspartate <=> ADP + 4-Phospho-L-aspartate (R00480, EC 2.7.2.4). Catalysed by aspartate kinase: N220_06495; bifunctional aspartokinase / homoserine dehydrogenase 1: thrA (N220_10325).
2. 4-Phospho-L-aspartate <=> L-Aspartate 4-semialdehyde. L-Aspartate 4-semialdehyde + Orthophosphate + NADP+ <=> 4-Phospho-L-aspartate + NADPH + H+ (R02291, EC 1.2.1.11). Catalysed by aspartate-semialdehyde dehydrogenase: N220_05395.
3. L-Aspartate 4-semialdehyde <=> (2S,4S)-4-Hydroxy-2,3,4,5-tetrahydrodipicolinate. L-Aspartate 4-semialdehyde + Pyruvate <=> (2S,4S)-4-Hydroxy-2,3,4,5-tetrahydrodipicolinate + H2O (R10147, EC 4.3.3.7). Catalysed by 4-hydroxy-tetrahydrodipicolinate synthase: N220_04080.
4. (2S,4S)-4-Hydroxy-2,3,4,5-tetrahydrodipicolinate <=> 2,3,4,5-Tetrahydrodipicolinate. 2,3,4,5-Tetrahydrodipicolinate + NAD+ + H2O <=> (2S,4S)-4-Hydroxy-2,3,4,5-tetrahydrodipicolinate + NADH + H+ (R04198, EC 1.17.1.8). Catalysed by 4-hydroxy-tetrahydrodipicolinate reductase: N220_06785. Alternatively: 2,3,4,5-Tetrahydrodipicolinate + NADP+ + H2O <=> (2S,4S)-4-Hydroxy-2,3,4,5-tetrahydrodipicolinate + NADPH + H+ (R04199, EC 1.17.1.8). Catalysed by 4-hydroxy-tetrahydrodipicolinate reductase: N220_06785.
5. 2,3,4,5-Tetrahydrodipicolinate <=> N-Succinyl-2-L-amino-6-oxoheptanedioate. Succinyl-CoA + 2,3,4,5-Tetrahydrodipicolinate + H2O <=> CoA + N-Succinyl-2-L-amino-6-oxoheptanedioate (R04365, EC 2.3.1.117). Catalysed by 2,3,4,5-tetrahydropyridine-2,6-dicarboxylate N-succinyltransferase: dapD (N220_01295).
6. N-Succinyl-2-L-amino-6-oxoheptanedioate <=> N-Succinyl-LL-2,6-diaminoheptanedioate. N-Succinyl-LL-2,6-diaminoheptanedioate + 2-Oxoglutarate <=> N-Succinyl-2-L-amino-6-oxoheptanedioate + L-Glutamate (R04475, EC 2.6.1.17). Catalysed by acetylornithine/N-succinyldiaminopimelate aminotransferase: N220_10090.
7. N-Succinyl-LL-2,6-diaminoheptanedioate <=> LL-2,6-Diaminoheptanedioate. N-Succinyl-LL-2,6-diaminoheptanedioate + H2O <=> Succinate + LL-2,6-Diaminoheptanedioate (R02734, EC 3.5.1.18). Catalysed by succinyl-diaminopimelate desuccinylase: N220_12535.
8. LL-2,6-Diaminoheptanedioate <=> meso-2,6-Diaminoheptanedioate (R02735, EC 5.1.1.7). Catalysed by diaminopimelate epimerase: dapF (N220_00640).
9. meso-2,6-Diaminoheptanedioate <=> L-Lysine. meso-2,6-Diaminoheptanedioate <=> L-Lysine + CO2 (R00451, EC 4.1.1.20). Catalysed by diaminopimelate decarboxylase: N220_13475.

Heme biosynthesis, plants and bacteria, glutamate => heme (module M00121, complete in this genome)
1. L-Glutamate <=> L-Glutamyl-tRNA(Glu). tRNA(Glu) + L-Glutamate + ATP <=> L-Glutamyl-tRNA(Glu) + Diphosphate + AMP (R05578, EC 6.1.1.17). Catalysed by glutamyl-tRNA synthetase: gltX (N220_11720).
2. L-Glutamyl-tRNA(Glu) <=> (S)-4-Amino-5-oxopentanoate. L-Glutamyl-tRNA(Glu) + NADPH + H+ <=> (S)-4-Amino-5-oxopentanoate + tRNA(Glu) + NADP+ (R04109, EC 1.2.1.70). Catalysed by glutamyl-tRNA reductase: hemA (N220_04475).
3. (S)-4-Amino-5-oxopentanoate <=> 5-Aminolevulinate. 5-Aminolevulinate <=> (S)-4-Amino-5-oxopentanoate (R02272, EC 5.4.3.8). Catalysed by glutamate-1-semialdehyde 2,1-aminomutase: N220_13020.
4. 5-Aminolevulinate <=> Porphobilinogen. 2 5-Aminolevulinate <=> Porphobilinogen + 2 H2O (R00036, EC 4.2.1.24). Catalysed by porphobilinogen synthase: N220_12270.
5. Porphobilinogen <=> Hydroxymethylbilane. 4 Porphobilinogen + H2O <=> Hydroxymethylbilane + 4 Ammonia (R00084, EC 2.5.1.61). Catalysed by hydroxymethylbilane synthase: N220_09940.
6. Hydroxymethylbilane <=> Uroporphyrinogen III. Hydroxymethylbilane <=> Uroporphyrinogen III + H2O (R03165, EC 4.2.1.75). Catalysed by uroporphyrinogen-III synthase: N220_09935.
7. Uroporphyrinogen III <=> Coproporphyrinogen III. Uroporphyrinogen III <=> Coproporphyrinogen III + 4 CO2 (R03197, EC 4.1.1.37). Catalysed by uroporphyrinogen decarboxylase: hemE (N220_11570).
8. Coproporphyrinogen III <=> Protoporphyrinogen IX. Coproporphyrinogen III + 2 S-Adenosyl-L-methionine <=> Protoporphyrinogen IX + 2 CO2 + 2 L-Methionine + 2 5'-Deoxyadenosine (R06895, EC 1.3.98.3). Catalysed by oxygen-independent coproporphyrinogen III oxidase: N220_08935.
9. Protoporphyrinogen IX <=> Protoporphyrin. Protoporphyrinogen IX + 3 Quinone <=> Protoporphyrin + 3 Hydroquinone (R09489, EC 1.3.5.3). Catalysed by menaquinone-dependent protoporphyrinogen oxidase: N220_13595.
10. Protoporphyrin <=> Heme. Protoporphyrin + Fe2+ <=> Heme + 2 H+ (R00310, EC 4.98.1.1). Catalysed by protoporphyrin/coproporphyrin ferrochelatase: N220_02075.

Pimeloyl-ACP biosynthesis, BioC-BioH pathway, malonyl-ACP => pimeloyl-ACP (module M00572, complete in this genome)
1. Malonyl-[acyl-carrier protein] <=> Malonyl-[acp] methyl ester. S-Adenosyl-L-methionine + Malonyl-[acyl-carrier protein] <=> S-Adenosyl-L-homocysteine + Malonyl-[acp] methyl ester (R09543, EC 2.1.1.197). Catalysed by malonyl-CoA O-methyltransferase: N220_04770.
2. Malonyl-[acp] methyl ester <=> 3-Ketoglutaryl-[acp] methyl ester. Malonyl-[acp] methyl ester + Malonyl-[acyl-carrier protein] <=> 3-Ketoglutaryl-[acp] methyl ester + CO2 + Acyl-carrier protein (R10115, EC 2.3.1.179, 2.3.1.41). Catalysed by 3-oxoacyl-[acyl-carrier-protein] synthase I: N220_10750, N220_13180; 3-oxoacyl-[acyl-carrier-protein] synthase II: N220_13160.
3. 3-Ketoglutaryl-[acp] methyl ester <=> 3-Hydroxyglutaryl-[acp] methyl ester. 3-Ketoglutaryl-[acp] methyl ester + NADPH + H+ <=> 3-Hydroxyglutaryl-[acp] methyl ester + NADP+ (R10116, EC 1.1.1.100). Catalysed by 3-oxoacyl-[acyl-carrier protein] reductase: fabG.
4. 3-Hydroxyglutaryl-[acp] methyl ester <=> Enoylglutaryl-[acp] methyl ester. 3-Hydroxyglutaryl-[acp] methyl ester <=> Enoylglutaryl-[acp] methyl ester + H2O (R10117, EC 4.2.1.59). Catalysed by 3-hydroxyacyl-[acyl-carrier-protein] dehydratase: N220_05240.
5. Enoylglutaryl-[acp] methyl ester <=> Glutaryl-[acp] methyl ester. Enoylglutaryl-[acp] methyl ester + NADPH + H+ <=> Glutaryl-[acp] methyl ester + NADP+ (R10118, EC 1.3.1.10). Catalysed by enoyl-[acyl-carrier protein] reductase I: N220_06160.
6. Glutaryl-[acp] methyl ester <=> 3-Ketopimeloyl-[acp] methyl ester. Glutaryl-[acp] methyl ester + Malonyl-[acyl-carrier protein] <=> 3-Ketopimeloyl-[acp] methyl ester + CO2 + Acyl-carrier protein (R10119, EC 2.3.1.179, 2.3.1.41). Catalysed by 3-oxoacyl-[acyl-carrier-protein] synthase I: N220_10750, N220_13180; 3-oxoacyl-[acyl-carrier-protein] synthase II: N220_13160.
7. 3-Ketopimeloyl-[acp] methyl ester <=> 3-Hydroxypimeloyl-[acp] methyl ester. 3-Ketopimeloyl-[acp] methyl ester + NADPH + H+ <=> 3-Hydroxypimeloyl-[acp] methyl ester + NADP+ (R10120, EC 1.1.1.100). Catalysed by 3-oxoacyl-[acyl-carrier protein] reductase: fabG.
8. 3-Hydroxypimeloyl-[acp] methyl ester <=> Enoylpimeloyl-[acp] methyl ester. 3-Hydroxypimeloyl-[acp] methyl ester <=> Enoylpimeloyl-[acp] methyl ester + H2O (R10121, EC 4.2.1.59). Catalysed by 3-hydroxyacyl-[acyl-carrier-protein] dehydratase: N220_05240.
9. Enoylpimeloyl-[acp] methyl ester <=> Pimeloyl-[acyl-carrier protein] methyl ester. Enoylpimeloyl-[acp] methyl ester + NADPH + H+ <=> Pimeloyl-[acyl-carrier protein] methyl ester + NADP+ (R10122, EC 1.3.1.10). Catalysed by enoyl-[acyl-carrier protein] reductase I: N220_06160.
10. Pimeloyl-[acyl-carrier protein] methyl ester <=> Pimeloyl-[acyl-carrier protein]. Pimeloyl-[acyl-carrier protein] methyl ester + H2O <=> Pimeloyl-[acyl-carrier protein] + Methanol (R09725, EC 3.1.1.85). Catalysed by pimeloyl-[acyl-carrier protein] methyl ester esterase: N220_04775.

Menaquinone biosynthesis, chorismate (+ polyprenyl-PP) => menaquinol (module M00116, complete in this genome)
1. Chorismate <=> Isochorismate (R01717, EC 5.4.4.2). Catalysed by menaquinone-specific isochorismate synthase: N220_10225.
2. Isochorismate <=> 2-Succinyl-5-enolpyruvyl-6-hydroxy-3-cyclohexene-1-carboxylate. Isochorismate + 2-Oxoglutarate <=> 2-Succinyl-5-enolpyruvyl-6-hydroxy-3-cyclohexene-1-carboxylate + CO2 (R08165, EC 2.2.1.9). Catalysed by 2-succinyl-5-enolpyruvyl-6-hydroxy-3-cyclohexene-1-carboxylate synthase: N220_01420.
3. 2-Succinyl-5-enolpyruvyl-6-hydroxy-3-cyclohexene-1-carboxylate <=> (1R,6R)-6-Hydroxy-2-succinylcyclohexa-2,4-diene-1-carboxylate. 2-Succinyl-5-enolpyruvyl-6-hydroxy-3-cyclohexene-1-carboxylate <=> (1R,6R)-6-Hydroxy-2-succinylcyclohexa-2,4-diene-1-carboxylate + Pyruvate (R08166, EC 4.2.99.20). Catalysed by 2-succinyl-6-hydroxy-2,4-cyclohexadiene-1-carboxylate synthase: N220_01415.
4. (1R,6R)-6-Hydroxy-2-succinylcyclohexa-2,4-diene-1-carboxylate <=> 2-Succinylbenzoate. 2-Succinylbenzoate + H2O <=> (1R,6R)-6-Hydroxy-2-succinylcyclohexa-2,4-diene-1-carboxylate (R04031, EC 4.2.1.113). Catalysed by o-succinylbenzoate synthase: N220_04130.
5. 2-Succinylbenzoate <=> 2-Succinylbenzoyl-CoA. ATP + 2-Succinylbenzoate + CoA <=> AMP + Diphosphate + 2-Succinylbenzoyl-CoA (R04030, EC 6.2.1.26). Catalysed by o-succinylbenzoate---CoA ligase: N220_08630.
6. 2-Succinylbenzoyl-CoA <=> 1,4-Dihydroxy-2-naphthoyl-CoA. 2-Succinylbenzoyl-CoA <=> 1,4-Dihydroxy-2-naphthoyl-CoA + H2O (R07263, EC 4.1.3.36). Catalysed by naphthoate synthase: N220_12325.
7. 1,4-Dihydroxy-2-naphthoyl-CoA <=> 1,4-Dihydroxy-2-naphthoate. 1,4-Dihydroxy-2-naphthoyl-CoA + H2O <=> 1,4-Dihydroxy-2-naphthoate + CoA (R07262, EC 3.1.2.28). Catalysed by 1,4-dihydroxy-2-naphthoyl-CoA hydrolase: N220_13265.
8. 1,4-Dihydroxy-2-naphthoate + all-trans-Polyprenyl diphosphate <=> Demethylmenaquinol. all-trans-Polyprenyl diphosphate + 1,4-Dihydroxy-2-naphthoate <=> Demethylmenaquinol + Diphosphate + CO2 (R10757, EC 2.5.1.74). Catalysed by 1,4-dihydroxy-2-naphthoate polyprenyltransferase: N220_02170.
9. Demethylmenaquinol <=> Menaquinol. Demethylmenaquinol + S-Adenosyl-L-methionine <=> Menaquinol + S-Adenosyl-L-homocysteine (R09736, EC 2.1.1.163). Catalysed by demethylmenaquinone methyltransferase / 2-methoxy-6-polyprenyl-1,4-benzoquinol methylase: ubiE (N220_12305).

Ubiquinone biosynthesis, prokaryotes, chorismate (+ polyprenyl-PP) => ubiquinol (module M00117, complete in this genome)
1. Chorismate <=> 4-Hydroxybenzoate. 4-Hydroxybenzoate + Pyruvate <=> Chorismate (R01302, EC 4.1.3.40). Catalysed by chorismate lyase: N220_13845.
2. 4-Hydroxybenzoate + all-trans-Polyprenyl diphosphate <=> 4-Hydroxy-3-polyprenylbenzoate. all-trans-Polyprenyl diphosphate + 4-Hydroxybenzoate <=> 4-Hydroxy-3-polyprenylbenzoate + Diphosphate (R05000, EC 2.5.1.39). Catalysed by 4-hydroxybenzoate polyprenyltransferase: ubiA (N220_08730).
3. 4-Hydroxy-3-polyprenylbenzoate <=> 2-Polyprenylphenol. 2-Polyprenylphenol + CO2 <=> 4-Hydroxy-3-polyprenylbenzoate (R04985, EC 4.1.1.98). Catalysed by 4-hydroxy-3-polyprenylbenzoate decarboxylase: N220_11605; flavin prenyltransferase: N220_07755.
4. 2-Polyprenylphenol <=> 2-Polyprenyl-6-hydroxyphenol. 2-Polyprenylphenol + NADPH + H+ + Oxygen <=> 2-Polyprenyl-6-hydroxyphenol + NADP+ + H2O (R08768, EC 1.14.13.240). Catalysed by 2-polyprenylphenol 6-hydroxylase: N220_10855.
5. 2-Polyprenyl-6-hydroxyphenol <=> 2-Polyprenyl-6-methoxyphenol. 2-Polyprenyl-6-hydroxyphenol + S-Adenosyl-L-methionine <=> 2-Polyprenyl-6-methoxyphenol + S-Adenosyl-L-homocysteine (R08769, EC 2.1.1.222). Catalysed by 2-polyprenyl-6-hydroxyphenyl methylase / 3-demethylubiquinone-9 3-methyltransferase: N220_03685.
6. 2-Polyprenyl-6-methoxyphenol <=> 2-Methoxy-6-all-trans-polyprenyl-1,4-benzoquinol. 2-Polyprenyl-6-methoxyphenol + Oxygen <=> 2-Methoxy-6-all-trans-polyprenyl-1,4-benzoquinol + H2O (R12658, EC 1.14.13.-). Catalysed by 2-octaprenyl-6-methoxyphenol hydroxylase: N220_03895.
7. 2-Methoxy-6-all-trans-polyprenyl-1,4-benzoquinol <=> 5-Methoxy-2-methyl-3-(all-trans-polyprenyl)benzene-1,4-diol. S-Adenosyl-L-methionine + 2-Methoxy-6-all-trans-polyprenyl-1,4-benzoquinol <=> S-Adenosyl-L-homocysteine + 5-Methoxy-2-methyl-3-(all-trans-polyprenyl)benzene-1,4-diol (R09737, EC 2.1.1.201). Catalysed by demethylmenaquinone methyltransferase / 2-methoxy-6-polyprenyl-1,4-benzoquinol methylase: ubiE.
8. 5-Methoxy-2-methyl-3-(all-trans-polyprenyl)benzene-1,4-diol <=> 3-Demethylubiquinol. 5-Methoxy-2-methyl-3-(all-trans-polyprenyl)benzene-1,4-diol + Reduced acceptor + Oxygen <=> 3-Demethylubiquinol + Acceptor + H2O (R12067, EC 1.14.99.60). Catalysed by 3-demethoxyubiquinol 3-hydroxylase: ubiF (N220_01315).
9. 3-Demethylubiquinol <=> Ubiquinol. S-Adenosyl-L-methionine + 3-Demethylubiquinol <=> S-Adenosyl-L-homocysteine + Ubiquinol (R12657, EC 2.1.1.64). Catalysed by 2-polyprenyl-6-hydroxyphenyl methylase / 3-demethylubiquinone-9 3-methyltransferase: N220_03685.

Deoxyribonucleotide biosynthesis, ADP/GDP/CDP/UDP => dATP/dGTP/dCTP/dUTP (module M00053, complete in this genome)
1. ADP <=> dADP. dADP + Thioredoxin disulfide + H2O <=> Thioredoxin + ADP (R02017, EC 1.17.4.1). Catalysed by ribonucleoside-diphosphate reductase alpha chain: N220_02545, N220_06605; ribonucleoside-diphosphate reductase beta chain: N220_02550, N220_06610.
2. dADP <=> dATP. ATP + dADP <=> ADP + dATP (R01137, EC 2.7.4.6). Catalysed by nucleoside-diphosphate kinase: ndk (N220_04120).
3. New starting compound: GDP <=> dGDP. dGDP + Thioredoxin disulfide + H2O <=> GDP + Thioredoxin (R02019, EC 1.17.4.1). Catalysed by ribonucleoside-diphosphate reductase alpha chain: N220_02545, N220_06605; ribonucleoside-diphosphate reductase beta chain: N220_02550, N220_06610.
4. dGDP <=> dGTP. ATP + dGDP <=> ADP + dGTP (R01857, EC 2.7.4.6). Catalysed by nucleoside-diphosphate kinase: ndk.
5. New starting compound: CDP <=> dCDP. dCDP + Thioredoxin disulfide + H2O <=> Thioredoxin + CDP (R02024, EC 1.17.4.1). Catalysed by ribonucleoside-diphosphate reductase alpha chain: N220_02545, N220_06605; ribonucleoside-diphosphate reductase beta chain: N220_02550, N220_06610.
6. dCDP <=> dCTP. ATP + dCDP <=> ADP + dCTP (R02326, EC 2.7.4.6). Catalysed by nucleoside-diphosphate kinase: ndk.
7. New starting compound: UDP <=> dUDP. dUDP + Thioredoxin disulfide + H2O <=> Thioredoxin + UDP (R02018, EC 1.17.4.1). Catalysed by ribonucleoside-diphosphate reductase alpha chain: N220_02545, N220_06605; ribonucleoside-diphosphate reductase beta chain: N220_02550, N220_06610.
8. dUDP <=> dUTP. ATP + dUDP <=> ADP + dUTP (R02331, EC 2.7.4.6). Catalysed by nucleoside-diphosphate kinase: ndk.

Gluconeogenesis, oxaloacetate => fructose-6P (module M00003, complete in this genome)
1. Oxaloacetate <=> Phosphoenolpyruvate. ATP + Oxaloacetate <=> ADP + Phosphoenolpyruvate + CO2 (R00341, EC 4.1.1.49). Catalysed by phosphoenolpyruvate carboxykinase (ATP): N220_05285.
2. Phosphoenolpyruvate <=> 2-Phospho-D-glycerate. 2-Phospho-D-glycerate <=> Phosphoenolpyruvate + H2O (R00658, EC 4.2.1.11). Catalysed by enolase 1/2/3: eno (N220_03915).
3. 2-Phospho-D-glycerate <=> 3-Phospho-D-glycerate (R01518, EC 5.4.2.11). Catalysed by 2,3-bisphosphoglycerate-dependent phosphoglycerate mutase: gpmA (N220_08780).
4. 3-Phospho-D-glycerate <=> 3-Phospho-D-glyceroyl phosphate. ATP + 3-Phospho-D-glycerate <=> ADP + 3-Phospho-D-glyceroyl phosphate (R01512, EC 2.7.2.3). Catalysed by phosphoglycerate kinase: N220_10415.
5. 3-Phospho-D-glyceroyl phosphate <=> D-Glyceraldehyde 3-phosphate. D-Glyceraldehyde 3-phosphate + Orthophosphate + NAD+ <=> 3-Phospho-D-glyceroyl phosphate + NADH + H+ (R01061, EC 1.2.1.12). Catalysed by glyceraldehyde 3-phosphate dehydrogenase (phosphorylating): N220_05860.
6. D-Glyceraldehyde 3-phosphate <=> Glycerone phosphate (R01015, EC 5.3.1.1). Catalysed by triosephosphate isomerase (TIM): N220_12170.
7. Glycerone phosphate + D-Glyceraldehyde 3-phosphate <=> D-Fructose 1,6-bisphosphate. D-Fructose 1,6-bisphosphate <=> Glycerone phosphate + D-Glyceraldehyde 3-phosphate (R01068, EC 4.1.2.13). Catalysed by fructose-bisphosphate aldolase, class II: N220_10410.
8. D-Fructose 1,6-bisphosphate <=> D-Fructose 6-phosphate. D-Fructose 1,6-bisphosphate + H2O <=> D-Fructose 6-phosphate + Orthophosphate (R00762, EC 3.1.3.11). Catalysed by fructose-1,6-bisphosphatase II: N220_06930, N220_06935; fructose-1,6-bisphosphatase I: N220_01985.

PreQ1 biosynthesis, GTP => 7-Aminomethyl-7-deazaguanine (module M00988, complete in this genome)
1. GTP <=> Formamidopyrimidine nucleoside triphosphate. Reaction R00428 (N220_09885), as in step 1 of module M00126.
2. Formamidopyrimidine nucleoside triphosphate <=> 2,5-Diaminopyrimidine nucleoside triphosphate. Reaction R05046 (N220_09885), as in step 2 of module M00126.
3. 2,5-Diaminopyrimidine nucleoside triphosphate <=> 2,5-Diamino-6-(5'-triphosphoryl-3',4'-trihydroxy-2'-oxopentyl)-amino-4-oxopyrimidine. Reaction R05048 (N220_09885), as in step 3 of module M00126.
4. 2,5-Diamino-6-(5'-triphosphoryl-3',4'-trihydroxy-2'-oxopentyl)-amino-4-oxopyrimidine <=> 7,8-Dihydroneopterin 3'-triphosphate. Reaction R04639 (N220_09885), as in step 4 of module M00126.
5. 7,8-Dihydroneopterin 3'-triphosphate <=> 6-Carboxy-5,6,7,8-tetrahydropterin. 7,8-Dihydroneopterin 3'-triphosphate + H2O <=> 6-Carboxy-5,6,7,8-tetrahydropterin + Acetaldehyde + Triphosphate (R09959, EC 4.1.2.50). Catalysed by 6-pyruvoyltetrahydropterin/6-carboxytetrahydropterin synthase: N220_10255.
6. 6-Carboxy-5,6,7,8-tetrahydropterin <=> 7-Carboxy-7-carbaguanine. 6-Carboxy-5,6,7,8-tetrahydropterin <=> 7-Carboxy-7-carbaguanine + Ammonia (R10002, EC 4.3.99.3). Catalysed by 7-carboxy-7-deazaguanine synthase: N220_10250.
7. 7-Carboxy-7-carbaguanine <=> 7-Cyano-7-carbaguanine. 2 ATP + Ammonia + 7-Carboxy-7-carbaguanine <=> 2 AMP + 2 Diphosphate + 7-Cyano-7-carbaguanine (R09978, EC 6.3.4.20). Catalysed by 7-cyano-7-deazaguanine synthase: N220_10260.
8. 7-Cyano-7-carbaguanine <=> 7-Aminomethyl-7-carbaguanine. 7-Aminomethyl-7-carbaguanine + 2 NADP+ <=> 7-Cyano-7-carbaguanine + 2 NADPH + 2 H+ (R07605, EC 1.7.1.13). Catalysed by 7-cyano-7-deazaguanine reductase: queF (N220_04545).

Shikimate pathway, phosphoenolpyruvate + erythrose-4P => chorismate (module M00022, complete in this genome)
1. Phosphoenolpyruvate + D-Erythrose 4-phosphate <=> 2-Dehydro-3-deoxy-D-arabino-heptonate 7-phosphate. Phosphoenolpyruvate + D-Erythrose 4-phosphate + H2O <=> 2-Dehydro-3-deoxy-D-arabino-heptonate 7-phosphate + Orthophosphate (R01826, EC 2.5.1.54). Catalysed by 3-deoxy-7-phosphoheptulonate synthase: N220_06980, N220_10575.
2. 2-Dehydro-3-deoxy-D-arabino-heptonate 7-phosphate <=> 3-Dehydroquinate. 2-Dehydro-3-deoxy-D-arabino-heptonate 7-phosphate <=> 3-Dehydroquinate + Orthophosphate (R03083, EC 4.2.3.4). Catalysed by 3-dehydroquinate synthase: aroB (N220_10430).
3. 3-Dehydroquinate <=> 3-Dehydroshikimate. 3-Dehydroquinate <=> 3-Dehydroshikimate + H2O (R03084, EC 4.2.1.10). Catalysed by 3-dehydroquinate dehydratase II: N220_01285.
4. 3-Dehydroshikimate <=> Shikimate. Shikimate + NADP+ <=> 3-Dehydroshikimate + NADPH + H+ (R02413, EC 1.1.1.25). Catalysed by shikimate dehydrogenase: N220_11165.
5. Shikimate <=> Shikimate 3-phosphate. ATP + Shikimate <=> ADP + Shikimate 3-phosphate (R02412, EC 2.7.1.71). Catalysed by shikimate kinase: aroK (N220_10435).
6. Shikimate 3-phosphate <=> 5-O-(1-Carboxyvinyl)-3-phosphoshikimate. Phosphoenolpyruvate + Shikimate 3-phosphate <=> Orthophosphate + 5-O-(1-Carboxyvinyl)-3-phosphoshikimate (R03460, EC 2.5.1.19). Catalysed by 3-phosphoshikimate 1-carboxyvinyltransferase: N220_07980.
7. 5-O-(1-Carboxyvinyl)-3-phosphoshikimate <=> Chorismate. 5-O-(1-Carboxyvinyl)-3-phosphoshikimate <=> Chorismate + Orthophosphate (R01714, EC 4.2.3.5). Catalysed by chorismate synthase: N220_08640.

UDP-MurNAc biosynthesis, Fru-6P => UDP-MurNAc (module M00995, complete in this genome)
1. D-Fructose 6-phosphate <=> D-Glucosamine 6-phosphate. L-Glutamine + D-Fructose 6-phosphate <=> L-Glutamate + D-Glucosamine 6-phosphate (R00768, EC 2.6.1.16). Catalysed by glutamine---fructose-6-phosphate transaminase (isomerizing): N220_01015.
2. D-Glucosamine 6-phosphate <=> alpha-D-Glucosamine 1-phosphate. alpha-D-Glucosamine 1-phosphate <=> D-Glucosamine 6-phosphate (R02060, EC 5.4.2.10). Catalysed by phosphoglucosamine mutase: glmM (N220_02205).
3. alpha-D-Glucosamine 1-phosphate <=> N-Acetyl-alpha-D-glucosamine 1-phosphate. Acetyl-CoA + alpha-D-Glucosamine 1-phosphate <=> CoA + N-Acetyl-alpha-D-glucosamine 1-phosphate (R05332, EC 2.3.1.157). Catalysed by bifunctional UDP-N-acetylglucosamine pyrophosphorylase / glucosamine-1-phosphate N-acetyltransferase: glmU (N220_08010).
4. N-Acetyl-alpha-D-glucosamine 1-phosphate <=> UDP-N-acetyl-alpha-D-glucosamine. UTP + N-Acetyl-alpha-D-glucosamine 1-phosphate <=> Diphosphate + UDP-N-acetyl-alpha-D-glucosamine (R00416, EC 2.7.7.23). Catalysed by bifunctional UDP-N-acetylglucosamine pyrophosphorylase / glucosamine-1-phosphate N-acetyltransferase: glmU.
5. UDP-N-acetyl-alpha-D-glucosamine <=> UDP-N-acetyl-3-(1-carboxyvinyl)-D-glucosamine. Phosphoenolpyruvate + UDP-N-acetyl-alpha-D-glucosamine <=> UDP-N-acetyl-3-(1-carboxyvinyl)-D-glucosamine + Orthophosphate (R00660, EC 2.5.1.7). Catalysed by UDP-N-acetylglucosamine 1-carboxyvinyltransferase: N220_02860.
6. UDP-N-acetyl-3-(1-carboxyvinyl)-D-glucosamine <=> UDP-N-acetylmuramate. UDP-N-acetylmuramate + NAD+ <=> UDP-N-acetyl-3-(1-carboxyvinyl)-D-glucosamine + NADH + H+ (R03191, EC 1.3.1.98). Catalysed by UDP-N-acetylmuramate dehydrogenase: murB (N220_01570). Alternatively: UDP-N-acetylmuramate + NADP+ <=> UDP-N-acetyl-3-(1-carboxyvinyl)-D-glucosamine + NADPH + H+ (R03192, EC 1.3.1.98). Catalysed by UDP-N-acetylmuramate dehydrogenase: murB.

Threonine biosynthesis, aspartate => homoserine => threonine (module M00018, complete in this genome)
1. L-Aspartate <=> 4-Phospho-L-aspartate. Reaction R00480 (N220_06495, thrA), as in step 1 of module M00016.
2. 4-Phospho-L-aspartate <=> L-Aspartate 4-semialdehyde. Reaction R02291 (N220_05395), as in step 2 of module M00016.
3. L-Aspartate 4-semialdehyde <=> L-Homoserine. L-Homoserine + NAD+ <=> L-Aspartate 4-semialdehyde + NADH + H+ (R01773, EC 1.1.1.3). Catalysed by bifunctional aspartokinase / homoserine dehydrogenase 1: thrA. Alternatively: L-Homoserine + NADP+ <=> L-Aspartate 4-semialdehyde + NADPH + H+ (R01775, EC 1.1.1.3). Catalysed by bifunctional aspartokinase / homoserine dehydrogenase 1: thrA.
4. L-Homoserine <=> O-Phospho-L-homoserine. ATP + L-Homoserine <=> ADP + O-Phospho-L-homoserine (R01771, EC 2.7.1.39). Catalysed by homoserine kinase: N220_10330.
5. O-Phospho-L-homoserine <=> L-Threonine. O-Phospho-L-homoserine + H2O <=> L-Threonine + Orthophosphate (R01466, EC 4.2.3.1). Catalysed by threonine synthase: N220_01855.

Pyrimidine deoxyribonucleotide biosynthesis, UDP => dTTP (module M00938, complete in this genome)
1. UDP <=> dUDP. Reaction R02018 (N220_02545, N220_06605, N220_02550, N220_06610), as in step 7 of module M00053.
2. dUDP <=> dUTP. Reaction R02331 (ndk), as in step 8 of module M00053.
3. dUTP <=> dUMP. dUTP + H2O <=> dUMP + Diphosphate (R02100, EC 3.6.1.23). Catalysed by dUTP diphosphatase: N220_01590.
4. dUMP <=> dTMP. dUMP + 5,10-Methylenetetrahydrofolate <=> Dihydrofolate + dTMP (R02101, EC 2.1.1.45). Catalysed by thymidylate synthase: N220_11770.
5. dTMP <=> dTDP. ATP + dTMP <=> ADP + dTDP (R02094, EC 2.7.4.9). Catalysed by dTMP kinase: N220_12715.
6. dTDP <=> dTTP. ATP + dTDP <=> ADP + dTTP (R02093, EC 2.7.4.6). Catalysed by nucleoside-diphosphate kinase: ndk.

Ornithine biosynthesis, glutamate => ornithine (module M00028, complete in this genome)
1. L-Glutamate <=> N-Acetyl-L-glutamate. Acetyl-CoA + L-Glutamate <=> CoA + N-Acetyl-L-glutamate (R00259, EC 2.3.1.1). Catalysed by amino-acid N-acetyltransferase: N220_06910.
2. N-Acetyl-L-glutamate <=> N-Acetyl-L-glutamate 5-phosphate. ATP + N-Acetyl-L-glutamate <=> ADP + N-Acetyl-L-glutamate 5-phosphate (R02649, EC 2.7.2.8). Catalysed by acetylglutamate kinase: N220_10095.
3. N-Acetyl-L-glutamate 5-phosphate <=> N-Acetyl-L-glutamate 5-semialdehyde. N-Acetyl-L-glutamate 5-semialdehyde + Orthophosphate + NADP+ <=> N-Acetyl-L-glutamate 5-phosphate + NADPH + H+ (R03443, EC 1.2.1.38). Catalysed by N-acetyl-gamma-glutamyl-phosphate reductase: N220_10100.
4. N-Acetyl-L-glutamate 5-semialdehyde <=> N-Acetylornithine. N-Acetylornithine + 2-Oxoglutarate <=> N-Acetyl-L-glutamate 5-semialdehyde + L-Glutamate (R02283, EC 2.6.1.11). Catalysed by acetylornithine/N-succinyldiaminopimelate aminotransferase: N220_10090.
5. N-Acetylornithine <=> L-Ornithine. N-Acetylornithine + H2O <=> Acetate + L-Ornithine (R00669, EC 3.5.1.16). Catalysed by acetylornithine deacetylase: N220_11500.

Guanine ribonucleotide biosynthesis, IMP => GDP,GTP (module M00050, complete in this genome)
1. IMP <=> Xanthosine 5'-phosphate. IMP + NAD+ + H2O <=> Xanthosine 5'-phosphate + NADH + H+ (R01130, EC 1.1.1.205). Catalysed by IMP dehydrogenase: N220_06240.
2. Xanthosine 5'-phosphate <=> GMP. ATP + Xanthosine 5'-phosphate + Ammonia <=> AMP + Diphosphate + GMP (R01230, EC 6.3.5.2). Catalysed by GMP synthase (glutamine-hydrolysing): guaA (N220_06255). Alternatively: ATP + Xanthosine 5'-phosphate + L-Glutamine + H2O <=> AMP + Diphosphate + GMP + L-Glutamate (R01231, EC 6.3.5.2). Catalysed by GMP synthase (glutamine-hydrolysing): guaA.
3. GMP <=> GDP. ATP + GMP <=> ADP + GDP (R00332, EC 2.7.4.8). Catalysed by guanylate kinase: N220_03620.
4. GDP <=> GTP. ATP + GDP <=> ADP + GTP (R00330, EC 2.7.4.6). Catalysed by nucleoside-diphosphate kinase: ndk.

Pyrimidine ribonucleotide biosynthesis, UMP => UDP/UTP,CDP/CTP (module M00052, complete in this genome)
1. UMP <=> UDP. ATP + UMP <=> ADP + UDP (R00158, EC 2.7.4.22). Catalysed by uridylate kinase: N220_08790.
2. UDP <=> UTP. ATP + UDP <=> ADP + UTP (R00156, EC 2.7.4.6). Catalysed by nucleoside-diphosphate kinase: ndk.
3. UTP <=> CTP. ATP + UTP + Ammonia <=> ADP + Orthophosphate + CTP (R00571, EC 6.3.4.2). Catalysed by CTP synthase: pyrG (N220_11395). Alternatively: ATP + UTP + L-Glutamine + H2O <=> ADP + Orthophosphate + CTP + L-Glutamate (R00573, EC 6.3.4.2). Catalysed by CTP synthase: pyrG.
4. CTP <=> CDP. ATP + CDP <=> ADP + CTP (R00570, EC 2.7.4.6). Catalysed by nucleoside-diphosphate kinase: ndk.

ADP-LDmanHep biosynthesis, sedoheptulose-7P => ADP-LDmanHep (module M00064, complete in this genome)
1. Sedoheptulose 7-phosphate <=> D-glycero-beta-D-manno-Heptose 7-phosphate (R05645, EC 5.3.1.28). Catalysed by D-sedoheptulose 7-phosphate isomerase: gmhA (N220_05815).
2. D-glycero-beta-D-manno-Heptose 7-phosphate <=> D-glycero-beta-D-manno-Heptose 1,7-bisphosphate. ATP + D-glycero-beta-D-manno-Heptose 7-phosphate <=> ADP + D-glycero-beta-D-manno-Heptose 1,7-bisphosphate (R05646, EC 2.7.1.167). Catalysed by D-beta-D-heptose 7-phosphate kinase / D-beta-D-heptose 1-phosphate adenosyltransferase: N220_04465.
3. D-glycero-beta-D-manno-Heptose 1,7-bisphosphate <=> D-glycero-beta-D-manno-Heptose 1-phosphate. D-glycero-beta-D-manno-Heptose 1,7-bisphosphate + H2O <=> D-glycero-beta-D-manno-Heptose 1-phosphate + Orthophosphate (R05647, EC 3.1.3.82). Catalysed by D-glycero-D-manno-heptose 1,7-bisphosphate phosphatase: N220_04540.
4. D-glycero-beta-D-manno-Heptose 1-phosphate <=> ADP-D-glycero-beta-D-manno-heptose. ATP + D-glycero-beta-D-manno-Heptose 1-phosphate <=> Diphosphate + ADP-D-glycero-beta-D-manno-heptose (R05644, EC 2.7.7.70). Catalysed by D-beta-D-heptose 7-phosphate kinase / D-beta-D-heptose 1-phosphate adenosyltransferase: N220_04465.
5. ADP-D-glycero-beta-D-manno-heptose <=> ADP-L-glycero-beta-D-manno-heptose (R05176, EC 5.1.3.20). Catalysed by ADP-L-glycero-D-manno-heptose 6-epimerase: rfaD (N220_13230).

Coenzyme A biosynthesis, pantothenate => CoA (module M00120, complete in this genome)
1. Pantothenate <=> D-4'-Phosphopantothenate. ATP + Pantothenate <=> ADP + D-4'-Phosphopantothenate (R03018, EC 2.7.1.33). Catalysed by type I pantothenate kinase: N220_00960.
2. D-4'-Phosphopantothenate <=> (R)-4'-Phosphopantothenoyl-L-cysteine. CTP + D-4'-Phosphopantothenate + L-Cysteine <=> CMP + Diphosphate + (R)-4'-Phosphopantothenoyl-L-cysteine (R04231, EC 6.3.2.5). Catalysed by phosphopantothenoylcysteine decarboxylase / phosphopantothenate---cysteine ligase: N220_01610.
3. (R)-4'-Phosphopantothenoyl-L-cysteine <=> Pantetheine 4'-phosphate. (R)-4'-Phosphopantothenoyl-L-cysteine <=> Pantetheine 4'-phosphate + CO2 (R03269, EC 4.1.1.36). Catalysed by phosphopantothenoylcysteine decarboxylase / phosphopantothenate---cysteine ligase: N220_01610.
4. Pantetheine 4'-phosphate <=> Dephospho-CoA. ATP + Pantetheine 4'-phosphate <=> Diphosphate + Dephospho-CoA (R03035, EC 2.7.7.3). Catalysed by pantetheine-phosphate adenylyltransferase: coaD (N220_09985).
5. Dephospho-CoA <=> CoA. ATP + Dephospho-CoA <=> ADP + CoA (R00130, EC 2.7.1.24). Catalysed by dephospho-CoA kinase: N220_05135.

Biotin biosynthesis, pimeloyl-ACP/CoA => biotin (module M00123, complete in this genome)
1. Pimeloyl-[acyl-carrier protein] <=> 8-Amino-7-oxononanoate. Pimeloyl-[acyl-carrier protein] + L-Alanine <=> 8-Amino-7-oxononanoate + Acyl-carrier protein + CO2 (R10124, EC 2.3.1.47). Catalysed by 8-amino-7-oxononanoate synthase: N220_04780.
2. New starting compound: Pimeloyl-CoA <=> 8-Amino-7-oxononanoate. Pimeloyl-CoA + L-Alanine <=> 8-Amino-7-oxononanoate + CoA + CO2 (R03210, EC 2.3.1.47). Catalysed by 8-amino-7-oxononanoate synthase: N220_04780.
3. 8-Amino-7-oxononanoate <=> 7,8-Diaminononanoate. S-Adenosyl-L-methionine + 8-Amino-7-oxononanoate <=> S-Adenosyl-4-methylthio-2-oxobutanoate + 7,8-Diaminononanoate (R03231, EC 2.6.1.62). Catalysed by adenosylmethionine---8-amino-7-oxononanoate aminotransferase: N220_04785.
4. 7,8-Diaminononanoate <=> Dethiobiotin. ATP + 7,8-Diaminononanoate + CO2 <=> ADP + Orthophosphate + Dethiobiotin (R03182, EC 6.3.3.3). Catalysed by dethiobiotin synthetase: N220_04765, N220_07010.
5. Dethiobiotin <=> Biotin. Dethiobiotin + Sulfur donor + 2 S-Adenosyl-L-methionine + 2 e- + 2 H+ <=> Biotin + 2 L-Methionine + 2 5'-Deoxyadenosine (R01078, EC 2.8.1.6). Catalysed by biotin synthase: N220_05280.

Ascorbate degradation, ascorbate => D-xylulose-5P (module M00550, complete in this genome)
1. Ascorbate <=> L-Ascorbate 6-phosphate. Protein N(pi)-phospho-L-histidine + Ascorbate <=> Protein histidine + L-Ascorbate 6-phosphate (R07671, EC 2.7.1.194). Catalysed by ascorbate PTS system EIIA or EIIAB component: N220_13355; ascorbate PTS system EIIB component: N220_13215, N220_13335.
